Nucleotide Metabolism in an organism or community that the file does not name
Subsystem of Slophii42_110 (maureencarey/paradigm), a genome-scale metabolic model of an organism or community that the file does not name. It holds 7 reactions and 4 genes.
The model file names no subsystems; reactions are grouped by the subsystem or pathway that their identifiers have in BiGG, VMH, KEGG or MetaCyc, so a group may be only a fragment of its pathway.

1. Adenylate kinase (Inorganic triphosphate), EC 2.7.4.3
   AMP + Inorganic triphosphate => ADP + Diphosphate  (cytoplasm)
   Genes: SLOPH_108-t26_1-p1

2. NTP2
   DATP + H2O => DADP + H+ + Phosphate  (cytoplasm)
   Genes: SLOPH_1406-t26_1-p1

3. DTTP nucleotidohydrolase, EC 3.6.1.39, 3.6.1.5
   DTTP + H2O => DTDP + H+ + Phosphate  (cytoplasm)
   Genes: SLOPH_1406-t26_1-p1

4. NTP8, EC 3.6.1.39, 3.6.1.15
   DUTP + H2O => DUDP + H+ + Phosphate  (cytoplasm)
   Genes: SLOPH_1406-t26_1-p1

5. CTP synthase  NH3, EC 6.3.4.2
   ATP + Ammonium + UTP => ADP + CTP + 2 H+ + Phosphate  (cytoplasm)
   Genes: SLOPH_243-t26_1-p1

6. CMP deaminase, EC 3.5.4.12
   CMP + H2O + H+ => Ammonium + UMP  (cytoplasm)
   Genes: SLOPH_252-t26_1-p1

7. NTP6, EC 3.6.1.15
   DCTP + H2O => DCDP + H+ + Phosphate  (cytoplasm)
   Genes: SLOPH_1406-t26_1-p1